One subsystem of 699035.5.PATRIC.KEGGprot.bhi (csbl/cdifficile_diet_interactions), a genome-scale metabolic model of an organism or community that the file does not name: 4 reactions and 4 genes.
The model file names no subsystems; reactions are grouped by the subsystem or pathway that their identifiers have in BiGG, VMH, KEGG or MetaCyc, so a group may be only a fragment of its pathway.
Gene identifiers with a prefix, such as cdc:CD196_2070, appear to be sequence matches in KEGG and can belong to other species.

1. 3-aminopropanal:NAD+ oxidoreductase, EC 1.2.1.-, 1.2.1.19, 1.2.1.3
   3-Aminopropanal + H2O + NAD <=> NADH + 2 H+ + beta-Alanine  (cytosol)
   Genes: cdc:CD196_2070

2. Pantoate:Beta-Alanine Ligase (Amp-Forming), EC 6.3.2.1
   beta-Alanine + Pantoate + ATP => PPi + AMP + 2 H+ + PAN  (cytosol)
   Genes: cdf:CD630_15120

3. 3-Aminopropanoate:2-oxoglutarate aminotransferase, EC 2.6.1.19, 2.6.1.55
   2-Oxoglutarate + beta-Alanine <=> L-Glutamate + 3-Oxopropanoate  (cytosol)
   Genes: cdf:CD630_21580

4. Propanoyl-Coa:(Acceptor) 2,3-Oxidoreductase, EC 1.3.99.3
   Acrylyl-CoA + FADH2 => FAD + Propionyl-CoA  (cytosol)
   Genes: psyt:DSAG12_01122

Genes: cdf:CD630_15120, cdf:CD630_21580, cdc:CD196_2070, psyt:DSAG12_01122

Subsystem: beta-Alanine metabolism